SRR9220658.asm1 (Gibbons-Lab/2021_microbiome_course_data): penicillin breakdown
Organism: an organism or community that the file does not name
3 reactions and 4 genes.
The model file names no subsystems; reactions are grouped by the subsystem or pathway that their identifiers have in BiGG, VMH, KEGG or MetaCyc, so a group may be only a fragment of its pathway.

- 6 Aminopenicillanic acid [extracellular space] ⇌ 6 Aminopenicillanic acid [periplasm]. 6 aminopenicillanic acid transport via outer membrane porin, encoded by k141_190_69 or k141_209_131 or k141_27_85 or k141_96_36. MetaNetX MNXR95094.
- H2O + Penicillin G C16H18N2O4S ⇌ 6 Aminopenicillanic acid + Phenylacetic acid in the periplasm. Penicillin Amidase (EC 3.5.1.11), no gene assigned. KEGG R04103; MetaNetX MNXR102481.
- Penicillin G C16H18N2O4S [extracellular space] ⇌ Penicillin G C16H18N2O4S [periplasm]. Penicillin transport via outer membrane porin, encoded by k141_190_69 or k141_209_131 or k141_27_85 or k141_96_36. MetaNetX MNXR102484.

Genes: k141_190_69, k141_209_131, k141_27_85, k141_96_36